SRR9222265.asm1 (Gibbons-Lab/2021_microbiome_course_data): Transport, extracellular
Organism: an organism or community that the file does not name
43 reactions and 28 genes.
The model file names no subsystems; reactions are grouped by the subsystem or pathway that their identifiers have in BiGG, VMH, KEGG or MetaCyc, so a group may be only a fragment of its pathway.

reaction | equation | compartment | EC | gene rule | PMID
ACALDt: Acetaldehyde reversible transport | Acetaldehyde [extracellular space] <-> Acetaldehyde [cytosol] | several | - | none (spontaneous) | -
ACGLUtd: Transport of N-Acetyl-L-Glutamate, Diffusion | N-Acetyl-L-glutamate [cytosol] <-> N-Acetyl-L-glutamate [extracellular space] | several | - | - | -
ALAt2r: L alanine reversible transport via proton symport | L-Alanine [extracellular space] + H+ [extracellular space] -> L-Alanine [cytosol] + H+ [cytosol] | several | - | k141_145_27 | -
ALAt4: Alanine-Sodium symporter | L-Alanine [extracellular space] + Sodium [extracellular space] -> L-Alanine [cytosol] + Sodium [cytosol] | several | - | k141_145_22 or k141_145_27 or k141_1_266 | -
ARGt2r: L arganine reversible transport via proton symport | L-Arginine [extracellular space] + H+ [extracellular space] -> L-Arginine [cytosol] + H+ [cytosol] | several | - | k141_1_266 | -
ARGt5r: ARGtiDF | L-Arginine [extracellular space] <-> L-Arginine [cytosol] | several | - | k141_1_266 | -
ASNt4: L-asparagine transport in via sodium symport | L-Asparagine [extracellular space] + Sodium [extracellular space] -> L-Asparagine [cytosol] + Sodium [cytosol] | several | - | k141_145_22 | -
BZt: Benzoate transport (diffusion) | Benzoate [extracellular space] <-> Benzoate [cytosol] | several | - | none (spontaneous) | -
CAATPS | ATP [cytosol] + 2 Calcium [cytosol] + H2O [cytosol] -> ADP [cytosol] + 2 Calcium [extracellular space] + H+ [extracellular space] + Phosphate [cytosol] | several | - | k141_274_200 | -
CO2t: CO2 transporter via diffusion | CO2 [extracellular space] <-> CO2 [cytosol] | several | - | k141_99_20 (can also be spontaneous) | -
CYTDt4: Cytidine transport in via sodium symport | Cytidine [extracellular space] + Sodium [extracellular space] -> Cytidine [cytosol] + Sodium [cytosol] | several | - | k141_99_30 | -
DADNt2: Deoxyadenosine transport in via proton symport | Deoxyadenosine [extracellular space] + H+ [extracellular space] -> Deoxyadenosine [cytosol] + H+ [cytosol] | several | - | k141_99_30 | -
DCYTt2: Deoxycytidine transport in via proton symport | Deoxycytidine [extracellular space] + H+ [extracellular space] -> Deoxycytidine [cytosol] + H+ [cytosol] | several | - | k141_99_30 | -
DRIBabc: Deoxyribose transport via ABC system | ATP [cytosol] + Deoxyribose [extracellular space] + H2O [cytosol] -> ADP [cytosol] + Deoxyribose [cytosol] + H+ [cytosol] + Phosphate [cytosol] | several | - | k141_141_34 | -
DURIt2: Deoxyuridine transport in via proton symport | Deoxyuridine [extracellular space] + H+ [extracellular space] -> Deoxyuridine [cytosol] + H+ [cytosol] | several | - | k141_99_30 | -
FE2t: Iron  II  transport | Fe2+ [extracellular space] -> Fe2+ [cytosol] | several | - | k141_193_41 or k141_1_218 or k141_241_112 or k141_283_43 or k141_98_144 | -
GLCt2: D-glucose transport in via proton symport | D-Glucose [extracellular space] + H+ [extracellular space] -> D-Glucose [cytosol] + H+ [cytosol] | several | - | k141_88_121 | -
GLYALDt: Glyceraldehyde facilitated diffusion | D-Glyceraldehyde [extracellular space] <-> D-Glyceraldehyde [cytosol] | several | - | k141_99_20 | -
GLYCt: Glycerol transport via channel | Glycerol [cytosol] <-> Glycerol [extracellular space] | several | - | k141_99_20 | -
GLYt2r: Glycine reversible transport via proton symport | Glycine [extracellular space] + H+ [extracellular space] -> Glycine [cytosol] + H+ [cytosol] | several | - | k141_145_27 | -
GLYt4: Glycine transport via sodium symport | Glycine [extracellular space] + Sodium [extracellular space] -> Glycine [cytosol] + Sodium [cytosol] | several | - | k141_145_22 | -
GUAt: Guanine transport | Guanine [extracellular space] <-> Guanine [cytosol] | several | - | k141_241_122 | -
H2Ot: H2O transport via diffusion | H2O [extracellular space] <-> H2O [cytosol] | several | - | k141_99_20 (can also be spontaneous) | -
Kt2r: Potassium reversible transport  via proton symport | H+ [extracellular space] + Potassium [extracellular space] -> H+ [cytosol] + Potassium [cytosol] | several | - | k141_1_517 | -
LCTSt: Lactose transport via proton symport | H+ [extracellular space] + Lactose [extracellular space] -> H+ [cytosol] + Lactose [cytosol] | several | - | - | -
LYSt5r: LYStiDF | L-Lysine [extracellular space] <-> L-Lysine [cytosol] | several | - | k141_1_266 | -
MANt2: D mannose transport in via proton symport | H+ [extracellular space] + D-Mannose [extracellular space] -> H+ [cytosol] + D-Mannose [cytosol] | several | - | k141_1_513 | -
NAt: Sodium transport (uniport) | Sodium [extracellular space] -> Sodium [cytosol] | several | - | k141_98_24 | -
NAt3_1: Sodium proton antiporter  HNA is 11 | H+ [extracellular space] + Sodium [cytosol] -> H+ [cytosol] + Sodium [extracellular space] | several | - | k141_103_24 or k141_140_95 or k141_140_96 or k141_1_436 or k141_241_55 or k141_83_78 or k141_98_24 | -
NOt: NO transport (diffusion) | Nitric oxide [extracellular space] <-> Nitric oxide [cytosol] | several | - | - | -
OCDCEAt: Octadecenoate  n C181  transport in via uniport | Octadecenoate (n-C18:1) [extracellular space] <-> Octadecenoate (n-C18:1) [cytosol] | several | - | - | -
ORNt: Ornithine transport via diffusion | Ornithine [extracellular space] <-> Ornithine [cytosol] | several | - | k141_1_266 | -
PHEMEt: Heme transport | Protoheme [extracellular space] <-> Protoheme [cytosol] | several | - | - | -
PIt2r: Phosphate reversible transport via symport | H+ [extracellular space] + Phosphate [extracellular space] -> H+ [cytosol] + Phosphate [cytosol] | several | - | k141_241_89 | -
PROt2r: L proline reversible transport via proton symport | H+ [extracellular space] + L-Proline [extracellular space] -> H+ [cytosol] + L-Proline [cytosol] | several | - | k141_282_10 | -
SPMDt3i: Spermidine transport in via proton antiport | H+ [extracellular space] + Spermidine [cytosol] -> H+ [cytosol] + Spermidine [extracellular space] | several | - | - | -
SUCCt2r: Succinate transport via proton symport | H+ [extracellular space] + Succinate [extracellular space] -> H+ [cytosol] + Succinate [cytosol] | several | - | k141_262_133 | -
THMDt4: Thymidine transport in via sodium symport | Sodium [extracellular space] + Thymidine [extracellular space] -> Sodium [cytosol] + Thymidine [cytosol] | several | - | k141_99_30 | -
THYMt: Thymine reversible transport via facilated diffusion | Thymine [extracellular space] <-> Thymine [cytosol] | several | - | k141_241_122 | -
URAt: Uracil transport via facilated diffusion | Uracil [extracellular space] <-> Uracil [cytosol] | several | - | k141_241_122 | -
UREAt: Urea transport via facilitate diffusion | Urea [extracellular space] <-> Urea [cytosol] | several | - | k141_99_20 | -
URIt2: Uridine transport in via proton symport | H+ [extracellular space] + Uridine [extracellular space] -> H+ [cytosol] + Uridine [cytosol] | several | - | k141_99_30 | -
XYLt: D xylose reversible transport | D-Xylose [extracellular space] <-> D-Xylose [cytosol] | several | - | k141_108_7 or k141_88_77 | -

Genes: k141_145_27, k141_145_22, k141_1_266, k141_274_200, k141_99_20, k141_99_30, k141_141_34, k141_193_41, k141_1_218, k141_241_112, k141_283_43, k141_98_144, k141_88_121, k141_241_122, k141_1_517, k141_1_513, k141_98_24, k141_103_24, k141_140_95, k141_140_96, k141_1_436, k141_241_55, k141_83_78, k141_241_89, k141_282_10, k141_262_133, k141_108_7, k141_88_77